Xenobiotics metabolism in Escherichia coli KTE225
Subsystem of AGORA2 Escherichia coli KTE225, a genome-scale metabolic model of Escherichia coli KTE225, version 2.01. It holds 35 reactions and 42 genes.

- 2-Aryl-2-methylmalonate + H+ <=> 2-Arylpropionate + CO2 in the cytosol. 2-Aryl-2-methylmalonate carboxy-lyase, encoded by A17O_RS05180 or WP_001283461.1.
- Aldophosphamide + H+ + NADH <=> Alcophosphamide + NAD+ in the cytosol. alcophosphamide:NAD+ oxidoreductase, encoded by A17O_RS22425 or A17O_RS19060 or A17O_RS16375 or WP_000645191.1 or WP_001362455.1 or A17O_RS11550 or A17O_RS10365.
- H2O + NAD+ + o-Formylbenzoic acid <=> 2 H+ + NADH + Phthalate in the cytosol. 2-carboxybenzaldehyde dehydrogenase, encoded by A17O_RS23405 or WP_001289182.1 or WP_000799946.1.
- Cyclohexylamine + H2O + O2 => Cyclohexanone + Hydrogen peroxide + Ammonium in the cytosol. Cyclohexylamine:oxygen oxidoreductase (deaminating), encoded by A17O_RS04235 or WP_001094406.1.
- (1-Hydroxycyclohexan-1-yl)acetyl-CoA <=> Acetyl-CoA + Cyclohexanone + H+ in the cytosol. (1-Hydroxycyclohexan-1-yl)acetyl-CoA cyclohexanone-lyase, encoded by A17O_RS16255 or WP_001013499.1.
- cis-3-Chloro-2-propene-1-ol + NAD+ <=> cis-3-Chloroallyl aldehyde + H+ + NADH in the cytosol. cis-3-Chloro-2-propene-1-ol:NAD+ oxidoreductase, encoded by A17O_RS10365 or WP_001362455.1 or A17O_RS11550 or A17O_RS19060 or A17O_RS16375 or WP_000645191.1 or A17O_RS22425.
- Cephalosporin C + H2O <=> Acetate + Deacetylcephalosporin C + H+ in the cytosol. Cephalosporin-C acetylhdrolase, encoded by WP_001309096.1.
- 3,4-Dichloroaniline + Malonyl-CoA <=> N-(3,4-Dichlorophenyl)-malonamate + CoA in the cytosol. Malonyl-CoA:3,4-dichloroaniline N-malonyltransferase, encoded by WP_000187915.1 or A17O_RS10460.
- Dichloromethane + H2O <=> 2 Hydrochloric Acid + formaldehyde in the cytosol. Dichloromethane chloride-lyase (chloride-hydrolysing), encoded by A17O_RS21325 or WP_000281696.1 or A17O_RS01625.
- formaldehyde + Mycothiol + NAD+ <=> H+ + NADH + S-Formylmycothiol in the cytosol. formaldehyde:NAD+ oxidoreductase (mycothiol-formylating), encoded by A17O_RS23405 or WP_001289182.1 or WP_000799946.1.
- 5,6-Dihydro-5-fluorouracil + H2O <=> alpha-Fluoro-beta-ureidopropionic acid + H+ in the cytosol. 5,6-dihydro-5-fluorouracil amidohydrolase, encoded by A17O_RS00095 or A17O_RS19620.
- 5-Deoxy-5-fluorocytidine + H2O + H+ <=> 5-Deoxy-5-fluorouridine + Ammonium in the cytosol. 5-deoxy-5-fluorocytidine aminohydrolase, encoded by A17O_RS15405.
- H2O + N-Formimino-L-aspartate <=> N-Formyl-L-aspartate + Ammonium in the cytosol. N-Formimino-L-aspartate iminohydrolase, encoded by A17O_RS15470.
- 5-Fluorodeoxyuridine + ATP <=> 5-Fluorodeoxyuridine monophosphate + ADP in the cytosol. ATP:5-fluorodeoxyuridine 5-phosphotransferase, encoded by WP_001173673.1.
- 5-Fluorouridine + ATP <=> 5-Fluorouridine monophosphate + ADP in the cytosol. ATP:5-fluorouridine 5-phosphotransferase, encoded by WP_000808352.1 or A17O_RS03120.
- 5-Fluorouracil + H+ + 5-Phospho-alpha-D-ribose 1-diphosphate <=> 5-Fluorouridine monophosphate + Diphosphate in the cytosol. 5-fluorouridine monophosphate:diphosphate phospho-alpha-D-ribosyl-transferase, encoded by WP_000334221.1 or A17O_RS05420.
- ATP + Guanidinoethyl methyl phosphate <=> ADP + H+ + N-Phosphoguanidinoethyl methyl phosphate in the cytosol. ATP:guanidinoethyyl-methyl-phosphate phosphotransferase, encoded by A17O_RS04620 or WP_000529576.1.
- 4-Hydroxybenzoylformate + H+ <=> 4-Hydroxybenzaldehyde (iJN746) + CO2 in the cytosol. 4-Hydroxybenzoylformate carboxy-lyase, encoded by A17O_RS08645.
- Chloral Hydrate + H+ + NADH => Trichloroethanol + H2O + NAD+ in the cytosol. Trichloroethanol:NAD+ Oxidoreductase (EC 1.1.1.1), encoded by A17O_RS10365 or A17O_RS11550 or WP_001362455.1 or WP_000645191.1 or A17O_RS16375 or A17O_RS19060 or A17O_RS22425.
- 2-Hydroxy-4-hydroxymethyl-benzaldehyde + H2O + NAD+ <=> 4-Hydroxymethylsalicylate + 2 H+ + NADH in the cytosol. 4-Hydroxymethylsalicylaldehyde: NAD+ Oxidoreductase, encoded by A17O_RS23405 or WP_000799946.1 or WP_001289182.1.
- 1-Hydroxy-2-naphthaldehyde + H2O + NAD+ <=> 1-Hydroxy-2-naphthoate + 2 H+ + NADH in the cytosol. 1-Hydroxy-2-naphthaldehyde: NAD+ Oxidoreductase, encoded by A17O_RS23405 or WP_000799946.1 or WP_001289182.1.
- 6-Oxo-2-hydroxycyclohexane-1-carboxyl-CoA + H2O <=> 3-Hydroxypimelyl-CoA + H+ in the cytosol. 2-hydroxy-6-oxocyclohexane-1-carbonyl-CoA hydrolase (decyclizing), encoded by A17O_RS16240 or WP_000419039.1 or A17O_RS06205 or WP_000425460.1.
- 4-Hydroxy-5-phenyltetrahydro-1,3-oxazin-2-one + NAD+ <=> 5-Phenyl-1,3-oxazinane-2,4-dione + H+ + NADH in the cytosol. 4-hydroxy-5-phenyltetrahydro-1,3-oxazin-2-one:NAD+ oxidoreductase, encoded by WP_001362455.1 or A17O_RS11550 or A17O_RS10365 or A17O_RS22425 or A17O_RS16375 or A17O_RS19060 or WP_000645191.1.
- 3-Isopropylbut-3-enoyl-CoA + H2O <=> 3-Isopropylbut-3-enoic acid + CoA + 2 H+ in the cytosol. 3-Isopropylbut-3-enoyl-CoA thioesterase, encoded by WP_000419039.1 or A17O_RS16240 or A17O_RS06205 or WP_000425460.1.
- 2-Oxocyclohexane-1-carbonyl-CoA + H2O <=> 2 H+ + Pimeloyl-CoA in the cytosol. 2-Ketocyclohexane-1-carboxyl-CoA Hydrolase, encoded by WP_000419039.1 or A17O_RS16240 or A17O_RS06205 or WP_000425460.1.
- ATP + Deoxy-5-methylcytidylate <=> 5-Methyldeoxycytidine diphosphate + ADP in the cytosol. ATP:5-methyldeoxycytidine-5-phosphate phosphotransferase, encoded by WP_000224573.1.
- H2O + 2-Hydroxy-3-methylbenzaldehyde + NAD+ <=> 3-Methylsalicylate + 2 H+ + NADH in the cytosol. 3-Methylsalicylaldehyde: NAD+ Oxidoreductase, encoded by A17O_RS23405 or WP_001289182.1 or WP_000799946.1.
- 1-Naphthaldehyde + H2O + NAD+ <=> alpha-Naphthoic acid + 2 H+ + NADH in the cytosol. 1-Naphthaldehyde: NAD+ Oxidoreductase, encoded by WP_001289182.1 or WP_000799946.1 or A17O_RS23405.
- 2-Naphthaldehyde + H2O + NAD+ <=> beta-Naphthoic acid + 2 H+ + NADH in the cytosol. 2-Naphthaldehyde: NAD+ Oxidoreductase, encoded by WP_000799946.1 or WP_001289182.1 or A17O_RS23405.
- H2O + Penicillin <=> H+ + Penicilloic acid in the cytosol. Penicillin hydrolase, encoded by A17O_RS19620 or A17O_RS00095.
- H2O + Penicillin G => Benzylpenicilloic acid + H+ in the cytosol. Penicillin G Hydrolase, encoded by A17O_RS00095 or A17O_RS19620.
- 2-Phenyl-1,3-propanediol monocarbamate + NAD+ <=> 3-Carbamoyl-2-phenylpropionaldehyde + H+ + NADH in the cytosol. 2-phenyl-1,3-propanediol monocarbamate:NAD+ oxidoreductase, encoded by A17O_RS10365 or A17O_RS11550 or WP_001362455.1 or WP_000645191.1 or A17O_RS16375 or A17O_RS19060 or A17O_RS22425.
- NAD+ + trans-3-Chloro-2-propene-1-ol <=> H+ + NADH + trans-3-Chloroallyl aldehyde in the cytosol. trans-3-Chloro-2-propene-1-ol:NAD+ oxidoreductase, encoded by A17O_RS11550 or WP_001362455.1 or A17O_RS10365 or A17O_RS22425 or WP_000645191.1 or A17O_RS19060 or A17O_RS16375.
- 6-Thioinosine 5-monophosphate + H2O + NAD+ <=> 6-Thioxanthine 5-monophosphate + H+ + NADH in the cytosol. 6-thioinosine 5-monophosphate:NAD+ oxidoreductase, encoded by WP_001296289.1.
- ATP + Viomycin <=> ADP + H+ + O-Phosphoviomycin in the cytosol. ATP:viomycin O-phosphotransferase, encoded by A17O_RS20150 or WP_000002913.1.

Genes: A17O_RS05180, WP_001283461.1, A17O_RS22425, A17O_RS19060, A17O_RS16375, WP_000645191.1, WP_001362455.1, A17O_RS11550, A17O_RS10365, A17O_RS23405, WP_001289182.1, WP_000799946.1, A17O_RS04235, WP_001094406.1, WP_001309096.1, WP_000187915.1, A17O_RS10460, A17O_RS21325, WP_000281696.1, A17O_RS01625, A17O_RS00095, A17O_RS19620, A17O_RS15405, A17O_RS15470, WP_001173673.1, WP_000808352.1, A17O_RS03120, WP_000334221.1, A17O_RS05420, A17O_RS04620, WP_000529576.1, A17O_RS08645, A17O_RS16255, WP_001013499.1, A17O_RS16240, WP_000419039.1, A17O_RS06205, WP_000425460.1, WP_000224573.1, WP_001296289.1, A17O_RS20150, WP_000002913.1